GCF_001425355 (apachecolab/GEM-Generation-Pipeline): Carbohydrates and related molecules
Organism: an organism or community that the file does not name
4 reactions and 2 genes.
The model file names no subsystems; reactions are grouped by the subsystem or pathway that their identifiers have in BiGG, VMH, KEGG or MetaCyc, so a group may be only a fragment of its pathway.

- L-Arabinose + H+ + NADPH <-> L Arabinitol + NADP+ in the cytosol. Arabinose reductase (EC 1.1.1.2, 1.1.1.21), encoded by WP_055982786.1.
- Formamide + H2O -> Formate + Ammonium in the cytosol. FORAMD (EC 3.5.1.49), no gene assigned.
- Alpha L Arabinan + 3 H2O -> 3 L-Arabinose in the extracellular space. Alpha N arabinofuranosidase, encoded by WP_055987750.1.
- Beta D glucose 6 phosphate <-> Beta D Glucose 1 phosphate in the cytosol. B phosphoglucomutase (EC 5.4.2.6), no gene assigned.